One subsystem of Path2Models BMID000000142094, a genome-scale metabolic model of Bacillus subtilis QB928: 18 reactions and 20 genes.
The model assigns no subsystems; reactions are grouped by the KEGG pathway of their KEGG reaction, so a group may be only a fragment of its pathway. Arrows are two-way because the pipeline did not curate directions.

- D-xylulose 5-phosphate(2-) <=> D-ribulose 5-phosphate(2-) in the intracellular. D-Ribulose-5-phosphate 3-epimerase (EC 5.1.3.1), encoded by B657_15790.
- H(+) + D-ribulose 5-phosphate(2-) + ADP <=> ATP + D-Ribulose in the intracellular. ATP:D-ribulose 5-phosphotransferase (EC 2.7.1.16, 2.7.1.47), encoded by B657_28790.
- L-arabinopyranose <=> L-Ribulose in the intracellular. L-Arabinose aldose-ketose-isomerase (EC 5.3.1.4), encoded by B657_28800.
- H(+) + ADP + L-ribulose 5-phosphate(2-) <=> L-Ribulose + ATP in the intracellular. ATP:L-ribulose 5-phosphotransferase (EC 2.7.1.16), encoded by B657_28790.
- D-xylulose 5-phosphate(2-) <=> L-ribulose 5-phosphate(2-) in the intracellular. L-ribulose-5-phosphate 4-epimerase (EC 5.1.3.4), encoded by B657_28780.
- H(+) + D-xylulose 5-phosphate(2-) + ADP <=> ATP + D-Xylulose in the intracellular. ATP:D-xylulose 5-phosphotransferase (EC 2.7.1.17), encoded by B657_17610.
- D-xylose <=> D-Xylulose in the intracellular. D-xylose aldose-ketose-isomerase (EC 5.3.1.5), encoded by B657_17600.
- H(+) + diphosphate(3-) + UDP-D-glucose(2-) <=> H(+) + UTP (3-) + alpha-D-glucose 1-phosphate(2-) in the intracellular. UTP:alpha-D-glucose-1-phosphate uridylyltransferase (EC 2.7.7.9), encoded by B657_18180 or B657_30850 or B657_35670.
- D-glucopyranuronate <=> D-fructuronate in the intracellular. D-glucuronate aldose-ketose-isomerase (EC 5.3.1.12), encoded by B657_12300.
- D-Tagaturonate <=> alpha-D-galacturonate in the intracellular. D-Galacturonate aldose-ketose-isomerase (EC 5.3.1.12), encoded by B657_12300.
- 5-dehydro-4-deoxy-D-glucuronate <=> 3-deoxy-D-glycero-hexo-2,5-diulosonate in the intracellular. 5-Dehydro-4-deoxy-D-glucuronate ketol-isomerase (EC 5.3.1.17), encoded by B657_22130.
- H(+) + NADH(2-) + 3-deoxy-D-glycero-hexo-2,5-diulosonate <=> 2-dehydro-3-deoxy-D-gluconate + NAD(+) in the intracellular. 2-Dehydro-3-deoxy-D-gluconate:NAD+ 5-oxidoreductase (EC 1.1.1.125, 1.1.1.127), encoded by B657_22140.
- H2O + 2-dehydro-3-deoxy-D-gluconate <=> D-mannonate in the intracellular. D-mannonate hydro-lyase (EC 4.2.1.8), encoded by B657_12340.
- H2O + 2-dehydro-3-deoxy-D-gluconate <=> D-altronate in the intracellular. D-altronate hydro-lyase (2-dehydro-3-deoxy-D-gluconate-forming) (EC 4.2.1.7), encoded by B657_12390.
- H(+) + NADH(2-) + D-Tagaturonate <=> D-altronate + NAD(+) in the intracellular. D-Altronate:NAD+ 3-oxidoreductase (EC 1.1.1.57, 1.1.1.58), encoded by B657_12380.
- H2O + UDP-D-glucose(2-) + 2 NAD(+) <=> 3 H(+) + 2 NADH(2-) + UDP-alpha-D-glucuronate(3-) in the intracellular. UDP-glucose:NAD+ 6-oxidoreductase (EC 1.1.1.22), encoded by B657_30860 or B657_35580 or B657_36230.
- ATP + L-Xylulose <=> ADP + L-Xylulose 1-phosphate in the intracellular. ATP:L-xylulose 1-phosphotransferase (EC 2.7.1.5), encoded by B657_31200.
- 4-(4-deoxy-alpha-D-gluc-4-enuronosyl)-D-galacturonate + Pectate <=> Pectate in the intracellular. (1->4)-alpha-D-galacturonan reducing-end-disaccharide-lyase (EC 4.2.2.2, 4.2.2.9), encoded by B657_07560.

Subsystem: Pentose and glucuronate interconversions